Cysteine and methionine metabolism - Microbulbifer sp. CNSA002
KEGG pathway mcns00270
Organism: Microbulbifer sp. CNSA002 (Prokaryotes > Bacteria > other Gammaproteobacteria > Microbulbifer)
The steps and any description are KEGG's general ones. This genome's genes are matched to them by orthology.
Only part of this genome's gene assignments is listed here.
Class: Metabolism > Amino acid metabolism

## Cysteine biosynthesis, serine => cysteine (module M00021, complete in this genome)
Step 1: L-Serine <=> O-Acetyl-L-serine. L-Serine + Acetyl-CoA <=> O-Acetyl-L-serine + CoA (R00586, EC 2.3.1.30). Catalysed by serine O-acetyltransferase: cysE (ACG1BZ_01755), cysE (ACG1BZ_18895).
Step 2: O-Acetyl-L-serine + Hydrogen sulfide => L-Cysteine. O-Acetyl-L-serine + Hydrogen sulfide <=> L-Cysteine + Acetate (R00897, EC 2.5.1.47). Catalysed by cysteine synthase: cysK (ACG1BZ_22020).

## Methionine biosynthesis, aspartate => homoserine => methionine (module M00017, partly present)
Step 1: L-Aspartate => 4-Phospho-L-aspartate. ATP + L-Aspartate <=> ADP + 4-Phospho-L-aspartate (R00480, EC 2.7.2.4). Catalysed by aspartate kinase: ACG1BZ_11555, ACG1BZ_17150.
Step 2: 4-Phospho-L-aspartate => L-Aspartate 4-semialdehyde. L-Aspartate 4-semialdehyde + Orthophosphate + NADP+ <=> 4-Phospho-L-aspartate + NADPH + H+ (R02291, EC 1.2.1.11). Catalysed by aspartate-semialdehyde dehydrogenase: asd (ACG1BZ_06785), ACG1BZ_06790.
Step 3: L-Aspartate 4-semialdehyde <=> L-Homoserine. L-Homoserine + NAD+ <=> L-Aspartate 4-semialdehyde + NADH + H+ (R01773, EC 1.1.1.3). Catalysed by homoserine dehydrogenase: ACG1BZ_16620. Alternatively: L-Homoserine + NADP+ <=> L-Aspartate 4-semialdehyde + NADPH + H+ (R01775, EC 1.1.1.3). Catalysed by homoserine dehydrogenase: ACG1BZ_16620.
Step 4: L-Homoserine <=> O-Succinyl-L-homoserine. Succinyl-CoA + L-Homoserine <=> CoA + O-Succinyl-L-homoserine (R01777, EC 2.3.1.46). Catalysed by homoserine O-acetyltransferase/O-succinyltransferase: ACG1BZ_01140.
Step 5: O-Succinyl-L-homoserine => L-Cystathionine. Reaction R03260.
Step 6: From the product of step 3: L-Homoserine => O-Phospho-L-homoserine. Reaction R01771.
Step 7: O-Phospho-L-homoserine => L-Cystathionine. Reaction R13363.
Step 8: L-Cystathionine => L-Homocysteine. Reaction R01286.
Step 9: L-Homocysteine => L-Methionine. 5-Methyltetrahydrofolate + L-Homocysteine <=> Tetrahydrofolate + L-Methionine (R00946, EC 2.1.1.13). Catalysed by 5-methyltetrahydrofolate--homocysteine methyltransferase: metH (ACG1BZ_10060). Alternatively: 5-Methyltetrahydropteroyltri-L-glutamate + L-Homocysteine <=> Tetrahydropteroyltri-L-glutamate + L-Methionine (R04405, EC 2.1.1.14). Catalysed by 5-methyltetrahydropteroyltriglutamate--homocysteine methyltransferase: metE (ACG1BZ_04315), ACG1BZ_16975.

## Methionine degradation (module M00035, partly present)
Step 1: L-Methionine => S-Adenosyl-L-methionine. Orthophosphate + Diphosphate + S-Adenosyl-L-methionine <=> ATP + L-Methionine + H2O (R00177, EC 2.5.1.6). Catalysed by S-adenosylmethionine synthetase: ACG1BZ_04390, metK (ACG1BZ_22600).
Step 2: S-Adenosyl-L-methionine => S-Adenosyl-L-homocysteine. Reaction R04858.
Step 3: S-Adenosyl-L-homocysteine => L-Homocysteine. S-Adenosyl-L-homocysteine + H2O <=> Adenosine + L-Homocysteine (R00192, EC 3.13.2.1). Catalysed by adenosylhomocysteinase: ahcY (ACG1BZ_22595).
Step 4: L-Serine + L-Homocysteine => L-Cystathionine. Reaction R01290.

## Further reactions
* 5'-Methylthioadenosine => S-Methyl-5-thio-D-ribose 1-phosphate. 5'-Methylthioadenosine + Orthophosphate <=> Adenine + S-Methyl-5-thio-D-ribose 1-phosphate (R01402, EC 2.4.2.28). Catalysed by 5'-methylthioadenosine phosphorylase: mtnP (ACG1BZ_17735); purine-nucleoside/S-methyl-5'-thioadenosine phosphorylase / adenosine deaminase: pgeF (ACG1BZ_03000).
* L-Methionine => Methanethiol. L-Methionine + H2O <=> Methanethiol + Ammonia + 2-Oxobutanoate (R00654, EC 4.4.1.11). Catalysed by methionine-gamma-lyase: ACG1BZ_20030.
* 5'-Methylthioadenosine => 5'-S-Methyl-5'-thioinosine. 5'-Methylthioadenosine + H2O <=> 5'-S-Methyl-5'-thioinosine + Ammonia (R09660, EC 3.5.4.31). Catalysed by 5-methylthioadenosine/S-adenosylhomocysteine deaminase: ACG1BZ_15925.
* S-Inosyl-L-homocysteine => S-Adenosyl-L-homocysteine. S-Adenosyl-L-homocysteine + H2O <=> S-Inosyl-L-homocysteine + Ammonia (R00193, EC 3.5.4.28). Catalysed by 5-methylthioadenosine/S-adenosylhomocysteine deaminase: ACG1BZ_15925.
* L-Homoserine => O-Acetyl-L-homoserine. Acetyl-CoA + L-Homoserine <=> CoA + O-Acetyl-L-homoserine (R01776, EC 2.3.1.31). Catalysed by homoserine O-acetyltransferase/O-succinyltransferase: ACG1BZ_01140.
* 2-Oxobutanoate <=> (S)-2-Aminobutanoate. (S)-2-Aminobutanoate + 2-Oxoglutarate <=> 2-Oxobutanoate + L-Glutamate (R10991, EC 2.6.1.42). Catalysed by branched-chain amino acid aminotransferase: ACG1BZ_03350, ACG1BZ_21185.
* (S)-2-Aminobutanoate => gamma-L-Glutamyl-L-2-aminobutyrate. ATP + L-Glutamate + (S)-2-Aminobutanoate <=> ADP + Orthophosphate + gamma-L-Glutamyl-L-2-aminobutyrate (R10993, EC 6.3.2.2). Catalysed by glutamate---cysteine ligase: gshA (ACG1BZ_22735).
* O-Succinyl-L-homoserine => L-Homocysteine. O-Succinyl-L-homoserine + Hydrogen sulfide <=> L-Homocysteine + Succinate (R01288, EC 2.5.1.-). Catalysed by O-succinylhomoserine sulfhydrylase: ACG1BZ_06845.
* 3-Sulfino-L-alanine => 3-Sulfinylpyruvate. 3-Sulfino-L-alanine + 2-Oxoglutarate <=> 3-Sulfinylpyruvate + L-Glutamate (R02619, EC 2.6.1.1). Catalysed by aspartate aminotransferase: ACG1BZ_08625.
* Mercaptopyruvate => Pyruvate. Mercaptopyruvate + Thioredoxin <=> Hydrogen sulfide + Pyruvate + Thioredoxin disulfide (R03105, EC 2.8.1.2). Catalysed by thiosulfate/3-mercaptopyruvate sulfurtransferase: ACG1BZ_01335, ACG1BZ_13870.
* L-Cysteine <=> Mercaptopyruvate. L-Cysteine + 2-Oxoglutarate <=> Mercaptopyruvate + Glutamate (R00896, EC 2.6.1.1). Catalysed by aspartate aminotransferase: ACG1BZ_08625.
* L-Cysteate <=> 3-Sulfopyruvate. L-Cysteate + 2-Oxoglutarate <=> 3-Sulfopyruvate + L-Glutamate (R02433, EC 2.6.1.1). Catalysed by aspartate aminotransferase: ACG1BZ_08625.
* L-Cysteine <=> D-Cysteine (R00903, EC 5.1.1.10). Catalysed by amino-acid racemase: ACG1BZ_04660, ACG1BZ_10235.
* D-Cysteine => Pyruvate. D-Cysteine + H2O <=> Hydrogen sulfide + Ammonia + Pyruvate (R01874, EC 4.4.1.15). Catalysed by D-cysteine desulfhydrase: ACG1BZ_13520.
* L-Serine => Dehydroalanine. L-Serine <=> Dehydroalanine + H2O (R00590, EC 4.3.1.17). Catalysed by L-serine dehydratase: ACG1BZ_13945.
* O-Phospho-L-serine <=> 3-Phosphonooxypyruvate. O-Phospho-L-serine + 2-Oxoglutarate <=> 3-Phosphonooxypyruvate + L-Glutamate (R04173, EC 2.6.1.52). Catalysed by phosphoserine aminotransferase: serC (ACG1BZ_15915).
* 3-Phosphonooxypyruvate <=> 3-Phospho-D-glycerate. 3-Phospho-D-glycerate + NAD+ <=> 3-Phosphonooxypyruvate + NADH + H+ (R01513, EC 1.1.1.95). Catalysed by D-3-phosphoglycerate dehydrogenase / 2-oxoglutarate reductase: serA (ACG1BZ_21720).
* O-Phospho-L-serine => L-Cysteine. O-Phospho-L-serine + Hydrogen sulfide <=> L-Cysteine + Orthophosphate (R07274, EC 2.5.1.47). Catalysed by cysteine synthase: cysK.
* O-Acetyl-L-serine => S-Sulfo-L-cysteine. O-Acetyl-L-serine + Thiosulfate <=> S-Sulfo-L-cysteine + Acetate (R03132, EC 2.5.1.144). Catalysed by S-sulfo-L-cysteine synthase (O-acetyl-L-serine-dependent): cysM (ACG1BZ_16270).
* L-Methionine S-oxide => L-Methionine. L-Methionine + Thioredoxin disulfide + H2O <=> L-Methionine S-oxide + Thioredoxin (R02025, EC 1.8.4.14). Catalysed by L-methionine (R)-S-oxide reductase: ACG1BZ_15025.
* (2R)-3-Sulfolactate <=> 3-Sulfopyruvate. (2R)-3-Sulfolactate + NAD+ <=> 3-Sulfopyruvate + NADH + H+ (R07136, EC 1.1.1.37). Catalysed by malate dehydrogenase: ACG1BZ_13545.

## Modules complete in this genome
* Cysteine biosynthesis, serine => cysteine (M00021)
